One subsystem of Silicibacter_pomeroyi_DSS-3_SEED_model (yw595/SEED), a genome-scale metabolic model of Ruegeria pomeroyi: 8 reactions and 7 genes.

1. GTP 7,8-8,9-dihydrolase (pyrophosphate-forming), EC 3.5.4.25
   3 H2O + GTP → PPi + Formate + H+ + 2,5-Diamino-6-(5'-phosphoribosylamino)-4-pyrimidineone  (cytosol)
   Genes: (peg.2168) or (peg.3397)

2. 2,5-Diamino-6-hydroxy-4-(5-phosphoribosylamino)-pyrimidine, EC 3.5.4.26
   H2O + H+ + 2,5-Diamino-6-(5'-phosphoribosylamino)-4-pyrimidineone → NH3 + 5-Amino-6--5-phosphoribosylaminouracil  (cytosol)
   Genes: peg.2161

3. 5-amino-6-(5-phosphoribitylamino)uracil:NADP+ 1'-oxidoreductase, EC 1.1.1.193
   NADP + 5-Amino-6--5-phosphoribitylaminouracil ⇌ NADPH + H+ + 5-Amino-6--5-phosphoribosylaminouracil  (cytosol)
   Genes: peg.2161

4. 3,4-Dihydroxy-2-butanone 4-phosphate synthase, EC 4.1.99.12
   D-Ribulose5-phosphate → Formate + H+ + 3-4-dihydroxy-2-butanone4-phosphate  (cytosol)
   Genes: (peg.2168) or (peg.3397)

5. 6,7-Dimethyl-8-(1-D-ribityl)lumazine:6,7-dimethyl-8-(1-D-ribityl), EC 2.5.1.78
   4--1-D-Ribitylamino-5-aminouracil + 3-4-dihydroxy-2-butanone4-phosphate ⇌ 2 H2O + Phosphate + H+ + 6-7-Dimethyl-8--1-D-ribityllumazine  (cytosol)
   Genes: (peg.1129) or (peg.2169)

6. 6,7-Dimethyl-8-(1-D-ribityl)lumazine:6,7-dimethyl-8-(1-D-ribityl), EC 2.5.1.9
   2 6-7-Dimethyl-8--1-D-ribityllumazine → Riboflavin + 4--1-D-Ribitylamino-5-aminouracil  (cytosol)
   Genes: peg.2166

7. ATP:riboflavin 5'-phosphotransferase, EC 2.7.1.26
   ATP + Riboflavin ⇌ ADP + FMN  (cytosol)
   Genes: peg.3545

8. ATP:FMN adenylyltransferase, EC 2.7.7.2
   ATP + FMN → PPi + FAD  (cytosol)
   Genes: peg.3545

Subsystem: Riboflavin, FMN and FAD metabolism